Thiamine metabolism in Helicobacter pylori Gambia94 24
Subsystem of AGORA2 Helicobacter pylori Gambia94 24, a genome-scale metabolic model of Helicobacter pylori Gambia94 24, version 2.01. It holds 7 reactions and 11 genes.
Reactions are grouped by the subsystem they have in other AGORA2 strains.

1. hydroxyethylthiazole kinase, EC 2.7.1.50
   4-Methyl-5-(2-hydroxyethyl)-thiazole + ATP => 4-Methyl-5-(2-phosphoethyl)-thiazole + ADP + H+  (cytoplasm)
   Genes: WP_000910617.1 or HPGAM_RS04220

2. thiamine-phosphate diphosphorylase, EC 2.5.1.3
   2-Methyl-4-amino-5-hydroxymethylpyrimidine diphosphate + 4-Methyl-5-(2-phosphoethyl)-thiazole + H+ => Diphosphate + Thiamin monophosphate  (cytoplasm)
   Genes: HPGAM_RS04210

3. Thiamine-phosphate diphosphorylase
   2-Methyl-4-amino-5-hydroxymethylpyrimidine diphosphate + 4-Methyl-5-[2-(phosphonooxy)ethyl]-1,3-thiazole-2-carboxylate + 2 H+ <=> CO2 + Diphosphate + Thiamin monophosphate  (cytoplasm)
   Genes: 907240.3.873_5.peg

4. hydroxymethylpyrimidine kinase (ATP), EC 2.7.1.49
   4-Amino-5-hydroxymethyl-2-methylpyrimidine + ATP => 4-Amino-2-methyl-5-phosphomethylpyrimidine + ADP + H+  (cytoplasm)
   Genes: HPGAM_RS04215

5. phosphomethylpyrimidine kinase, EC 2.7.4.7
   4-Amino-2-methyl-5-phosphomethylpyrimidine + ATP => 2-Methyl-4-amino-5-hydroxymethylpyrimidine diphosphate + ADP  (cytoplasm)
   Genes: 907240.3.874_18.peg

6. thiazole phosphate synthesis
   ATP + L-cysteine + 1-deoxy-D-xylulose 5-phosphate + L-tyrosine => 4-Hydroxy-benzyl alcohol + 4-Methyl-5-(2-phosphoethyl)-thiazole + L-alanine + AMP + CO2 + H2O + H+ + Diphosphate  (cytoplasm)
   Genes: unknown gene and HPGAM_RS04060 and unknown gene and (WP_001147567.1 or HPGAM_RS01225 or HPGAM_RS05180) and unknown genes

7. Thiamin Pyrophosphokinase (Ec 2.7.6.2)
   ATP + Thiamin => AMP + H+ + Thiamine diphosphate  (cytoplasm)
   Genes: HPGAM_RS06445